seed:Glycolysis and Gluconeogenesis/Glucose to Phosphoenolpyruvate in Escherichia coli K-12
Subsystem of Escherichia coli str. K-12 substr. MG1655 (brsynth/rpExtractSink), a genome-scale metabolic model of Escherichia coli K-12. It holds 10 reactions and 15 genes.
The model file names no subsystems; reactions are grouped by the subsystem or pathway that their identifiers have in BiGG, VMH, KEGG or MetaCyc, so a group may be only a fragment of its pathway.

1. R63B5848B, EC 2.7.1.1, 2.7.1.2
   ATP + D-glucose -> H(+) + D-glucopyranose 6-phosphate + ADP  (cytoplasm)
   Genes: GLK_ECOLI
   Rhea 17825, 17826; KEGG R00299; MetaNetX MNXR100612

2. RAC816246, EC 5.3.1.9
   D-fructose 6-phosphate <-> D-glucopyranose 6-phosphate  (cytoplasm)
   Genes: G6PI_ECOLI
   KEGG R00771; MetaNetX MNXR138699

3. R95BAE1CE, EC 1.2.1.12, 1.2.1.59
   H(+) + NADH + 3-phospho-D-glyceroyl phosphate <-> D-glyceraldehyde 3-phosphate + NAD(+) + phosphate  (cytoplasm)
   Genes: G3P1_ECOLI
   Rhea 10300, 10301; KEGG R01061; MetaNetX MNXR100040

4. R9FED80B1, EC 5.3.1.1
   D-glyceraldehyde 3-phosphate <-> dihydroxyacetone phosphate  (cytoplasm)
   Genes: TPIS_ECOLI
   Rhea 18585, 18586; KEGG R01015; MetaNetX MNXR104918

5. RAFECFB27, EC 4.1.2.13
   D-fructose 1,6-bisphosphate <-> D-glyceraldehyde 3-phosphate + dihydroxyacetone phosphate  (cytoplasm)
   Genes: ALF1_ECOLI or ALF_ECOLI or YDJI_ECOLI
   Rhea 14729, 14730; KEGG R01068; MetaNetX MNXR99459

6. RD3DAA704, EC 4.2.1.11
   2-phospho-D-glycerate <-> H2O + phosphoenolpyruvate  (cytoplasm)
   Genes: ENO_ECOLI
   Rhea 10164, 10165; KEGG R00658; MetaNetX MNXR97932

7. RC978DBA, EC 2.7.1.40
   H(+) + ADP + phosphoenolpyruvate -> pyruvate + ATP  (cytoplasm)
   Genes: KPYK1_ECOLI or KPYK2_ECOLI
   Rhea 18157, 18158; KEGG R00200; MetaNetX MNXR103371

8. R269FD9C3, EC 2.7.9.2
   H2O + pyruvate + ATP -> 2 H(+) + AMP + phosphoenolpyruvate + phosphate  (cytoplasm)
   Genes: PPSA_ECOLI
   Rhea 11364, 11365; KEGG R00199; MetaNetX MNXR103140

9. R172CFD50, EC 2.7.1.11
   D-fructose 6-phosphate + ATP -> H(+) + D-fructose 1,6-bisphosphate + ADP  (cytoplasm)
   Genes: PFKA_ECOLI or PFKB_ECOLI
   KEGG R00756; MetaNetX MNXR138694

10. R9699FFEC, EC 3.1.3.11, 3.1.3.7
   H2O + D-fructose 1,6-bisphosphate -> D-fructose 6-phosphate + phosphate  (cytoplasm)
   Genes: F16PA_ECOLI or GLPX_ECOLI
   KEGG R00762; MetaNetX MNXR138346

Genes: PFKA_ECOLI, PFKB_ECOLI, PPSA_ECOLI, GLK_ECOLI, G3P1_ECOLI, F16PA_ECOLI, GLPX_ECOLI, TPIS_ECOLI, G6PI_ECOLI, ALF1_ECOLI, ALF_ECOLI, YDJI_ECOLI, KPYK1_ECOLI, KPYK2_ECOLI, ENO_ECOLI